Model Exported from COBRA Toolbox (emilpaulitz/PCM): Water-water cycle (part 127 of 206)
Organism: an organism or community that the file does not name
4779 reactions and 70 genes.

2933. photosystem II, EC 1.10.3.9
   2 H2O, water [chloroplast] + 4 H+, proton [chloroplast] + 4 Photon [chloroplast] + 2 Plastoquinone-9 [chloroplast] + 0.00847227 prot_G00024 [chloroplast] + 0.00585607 prot_G00137 [chloroplast] + 0.00852701 prot_G00232 [chloroplast] + 0.0043989 prot_G00284 [chloroplast] + 0.00411388 prot_G00503 [chloroplast] + 0.00354605 prot_G00579 [chloroplast] + 0.0105973 prot_G00800 [chloroplast] + 0.00334461 prot_G00816 [chloroplast] + 0.00747528 prot_G01199 [chloroplast] + 0.0266649 prot_G01619 [chloroplast] + 0.0170967 prot_G01673 [chloroplast] + 0.0118793 prot_G01761 [chloroplast] + 0.0033811 prot_G01765 [chloroplast] + 0.0144323 prot_P56761 [chloroplast] + 0.00342562 prot_P56779 [chloroplast] + 0.00150243 prot_P56781 [chloroplast] + 0.0025454 prot_P56782 [chloroplast] + 0.00239724 prot_P56790 [chloroplast] + 0.00163125 prot_P60129 [chloroplast] + 0.00139477 prot_P61839 [chloroplast] + 0.00161446 prot_P62095 [chloroplast] + 0.00152104 prot_P62100 [chloroplast] + 0.00138054 prot_P62109 [chloroplast] + 0.00172321 prot_P62113 [chloroplast] => O2, oxygen [chloroplast] + 4 H+, proton [thylakoidLumen] + 2 Plastoquinol-9 [chloroplast]
   Genes: ATTanz_1_CG10500 and ATTanz_1_CG11250 and ATTanz_1_CG11360 and ATTanz_1_CG12230 and ATTanz_1_1G15490 and ATTanz_1_1G42390 and ATTanz_1_1G59910 and ATTanz_1_1G70640 and ATTanz_1_2G14190 and ATTanz_1_2G29960 and ATTanz_1_3G30260 and ATTanz_1_3G46540 and ATTanz_1_4G14150 and AtCg00070 and AtCg00080 and AtCg00220 and AtCg00270 and AtCg00300 and AtCg00550 and AtCg00560 and AtCg00570 and AtCg00580 and AtCg00690 and AtCg00700

2934. photosystem II, EC 1.10.3.9
   2 H2O, water [chloroplast] + 4 H+, proton [chloroplast] + 4 Photon [chloroplast] + 2 Plastoquinone-9 [chloroplast] + 0.00847227 prot_G00024 [chloroplast] + 0.00585607 prot_G00137 [chloroplast] + 0.00852701 prot_G00232 [chloroplast] + 0.0043989 prot_G00284 [chloroplast] + 0.00411388 prot_G00503 [chloroplast] + 0.00354605 prot_G00579 [chloroplast] + 0.00334461 prot_G00816 [chloroplast] + 0.00721216 prot_G01079 [chloroplast] + 0.0106338 prot_G01365 [chloroplast] + 0.0118793 prot_G01589 [chloroplast] + 0.0170967 prot_G01601 [chloroplast] + 0.0033811 prot_G01684 [chloroplast] + 0.0266649 prot_G01698 [chloroplast] + 0.0144323 prot_P56761 [chloroplast] + 0.00342562 prot_P56779 [chloroplast] + 0.00150243 prot_P56781 [chloroplast] + 0.0025454 prot_P56782 [chloroplast] + 0.00239724 prot_P56790 [chloroplast] + 0.00163125 prot_P60129 [chloroplast] + 0.00139477 prot_P61839 [chloroplast] + 0.00161446 prot_P62095 [chloroplast] + 0.00152104 prot_P62100 [chloroplast] + 0.00138054 prot_P62109 [chloroplast] + 0.00172321 prot_P62113 [chloroplast] => O2, oxygen [chloroplast] + 4 H+, proton [thylakoidLumen] + 2 Plastoquinol-9 [chloroplast]
   Genes: ATTanz_1_CG10300 and ATTanz_1_CG10540 and ATTanz_1_CG11030 and ATTanz_1_CG11570 and ATTanz_1_1G15490 and ATTanz_1_1G42390 and ATTanz_1_1G59910 and ATTanz_1_1G70640 and ATTanz_1_2G14190 and ATTanz_1_2G29960 and ATTanz_1_3G30260 and ATTanz_1_4G28350 and ATTanz_1_5G66040 and AtCg00070 and AtCg00080 and AtCg00220 and AtCg00270 and AtCg00300 and AtCg00550 and AtCg00560 and AtCg00570 and AtCg00580 and AtCg00690 and AtCg00700

2935. photosystem II, EC 1.10.3.9
   2 H2O, water [chloroplast] + 4 H+, proton [chloroplast] + 4 Photon [chloroplast] + 2 Plastoquinone-9 [chloroplast] + 0.00847227 prot_G00024 [chloroplast] + 0.00585607 prot_G00137 [chloroplast] + 0.00852701 prot_G00232 [chloroplast] + 0.0043989 prot_G00284 [chloroplast] + 0.00411388 prot_G00503 [chloroplast] + 0.00354605 prot_G00579 [chloroplast] + 0.0105973 prot_G00800 [chloroplast] + 0.00334461 prot_G00816 [chloroplast] + 0.00747528 prot_G01199 [chloroplast] + 0.0266649 prot_G01619 [chloroplast] + 0.0170967 prot_G01731 [chloroplast] + 0.0033811 prot_G01740 [chloroplast] + 0.0118793 prot_G01761 [chloroplast] + 0.0144323 prot_P56761 [chloroplast] + 0.00342562 prot_P56779 [chloroplast] + 0.00150243 prot_P56781 [chloroplast] + 0.0025454 prot_P56782 [chloroplast] + 0.00239724 prot_P56790 [chloroplast] + 0.00163125 prot_P60129 [chloroplast] + 0.00139477 prot_P61839 [chloroplast] + 0.00161446 prot_P62095 [chloroplast] + 0.00152104 prot_P62100 [chloroplast] + 0.00138054 prot_P62109 [chloroplast] + 0.00172321 prot_P62113 [chloroplast] => O2, oxygen [chloroplast] + 4 H+, proton [thylakoidLumen] + 2 Plastoquinol-9 [chloroplast]
   Genes: ATTanz_1_CG10500 and ATTanz_1_CG11160 and ATTanz_1_CG11450 and ATTanz_1_CG12230 and ATTanz_1_1G15490 and ATTanz_1_1G42390 and ATTanz_1_1G59910 and ATTanz_1_1G70640 and ATTanz_1_2G14190 and ATTanz_1_2G29960 and ATTanz_1_3G30260 and ATTanz_1_3G46540 and ATTanz_1_4G14150 and AtCg00070 and AtCg00080 and AtCg00220 and AtCg00270 and AtCg00300 and AtCg00550 and AtCg00560 and AtCg00570 and AtCg00580 and AtCg00690 and AtCg00700

2936. photosystem II, EC 1.10.3.9
   2 H2O, water [chloroplast] + 4 H+, proton [chloroplast] + 4 Photon [chloroplast] + 2 Plastoquinone-9 [chloroplast] + 0.00847227 prot_G00024 [chloroplast] + 0.00585607 prot_G00137 [chloroplast] + 0.00852701 prot_G00232 [chloroplast] + 0.0043989 prot_G00284 [chloroplast] + 0.00411388 prot_G00503 [chloroplast] + 0.00354605 prot_G00579 [chloroplast] + 0.0105973 prot_G00800 [chloroplast] + 0.00334461 prot_G00816 [chloroplast] + 0.00747528 prot_G01199 [chloroplast] + 0.0266649 prot_G01619 [chloroplast] + 0.0170967 prot_G01717 [chloroplast] + 0.0033811 prot_G01722 [chloroplast] + 0.0118793 prot_G01761 [chloroplast] + 0.0144323 prot_P56761 [chloroplast] + 0.00342562 prot_P56779 [chloroplast] + 0.00150243 prot_P56781 [chloroplast] + 0.0025454 prot_P56782 [chloroplast] + 0.00239724 prot_P56790 [chloroplast] + 0.00163125 prot_P60129 [chloroplast] + 0.00139477 prot_P61839 [chloroplast] + 0.00161446 prot_P62095 [chloroplast] + 0.00152104 prot_P62100 [chloroplast] + 0.00138054 prot_P62109 [chloroplast] + 0.00172321 prot_P62113 [chloroplast] => O2, oxygen [chloroplast] + 4 H+, proton [thylakoidLumen] + 2 Plastoquinol-9 [chloroplast]
   Genes: ATTanz_1_CG10500 and ATTanz_1_CG11150 and ATTanz_1_CG11460 and ATTanz_1_CG12230 and ATTanz_1_1G15490 and ATTanz_1_1G42390 and ATTanz_1_1G59910 and ATTanz_1_1G70640 and ATTanz_1_2G14190 and ATTanz_1_2G29960 and ATTanz_1_3G30260 and ATTanz_1_3G46540 and ATTanz_1_4G14150 and AtCg00070 and AtCg00080 and AtCg00220 and AtCg00270 and AtCg00300 and AtCg00550 and AtCg00560 and AtCg00570 and AtCg00580 and AtCg00690 and AtCg00700

2937. photosystem II, EC 1.10.3.9
   2 H2O, water [chloroplast] + 4 H+, proton [chloroplast] + 4 Photon [chloroplast] + 2 Plastoquinone-9 [chloroplast] + 0.00847227 prot_G00024 [chloroplast] + 0.00585607 prot_G00137 [chloroplast] + 0.00852701 prot_G00232 [chloroplast] + 0.0043989 prot_G00284 [chloroplast] + 0.00411388 prot_G00503 [chloroplast] + 0.00354605 prot_G00579 [chloroplast] + 0.0105973 prot_G00800 [chloroplast] + 0.00334461 prot_G00816 [chloroplast] + 0.00747528 prot_G01199 [chloroplast] + 0.0033811 prot_G01664 [chloroplast] + 0.0170967 prot_G01673 [chloroplast] + 0.0266649 prot_G01696 [chloroplast] + 0.0118793 prot_G01761 [chloroplast] + 0.0144323 prot_P56761 [chloroplast] + 0.00342562 prot_P56779 [chloroplast] + 0.00150243 prot_P56781 [chloroplast] + 0.0025454 prot_P56782 [chloroplast] + 0.00239724 prot_P56790 [chloroplast] + 0.00163125 prot_P60129 [chloroplast] + 0.00139477 prot_P61839 [chloroplast] + 0.00161446 prot_P62095 [chloroplast] + 0.00152104 prot_P62100 [chloroplast] + 0.00138054 prot_P62109 [chloroplast] + 0.00172321 prot_P62113 [chloroplast] => O2, oxygen [chloroplast] + 4 H+, proton [thylakoidLumen] + 2 Plastoquinol-9 [chloroplast]
   Genes: ATTanz_1_CG10590 and ATTanz_1_CG11250 and ATTanz_1_CG11260 and ATTanz_1_CG12230 and ATTanz_1_1G15490 and ATTanz_1_1G42390 and ATTanz_1_1G59910 and ATTanz_1_1G70640 and ATTanz_1_2G14190 and ATTanz_1_2G29960 and ATTanz_1_3G30260 and ATTanz_1_3G46540 and ATTanz_1_4G14150 and AtCg00070 and AtCg00080 and AtCg00220 and AtCg00270 and AtCg00300 and AtCg00550 and AtCg00560 and AtCg00570 and AtCg00580 and AtCg00690 and AtCg00700

2938. photosystem II, EC 1.10.3.9
   2 H2O, water [chloroplast] + 4 H+, proton [chloroplast] + 4 Photon [chloroplast] + 2 Plastoquinone-9 [chloroplast] + 0.00847227 prot_G00024 [chloroplast] + 0.00585607 prot_G00137 [chloroplast] + 0.00852701 prot_G00232 [chloroplast] + 0.0043989 prot_G00284 [chloroplast] + 0.00411388 prot_G00503 [chloroplast] + 0.00354605 prot_G00579 [chloroplast] + 0.0105973 prot_G00800 [chloroplast] + 0.00334461 prot_G00816 [chloroplast] + 0.00747528 prot_G01199 [chloroplast] + 0.0266649 prot_G01696 [chloroplast] + 0.0033811 prot_G01740 [chloroplast] + 0.0118793 prot_G01761 [chloroplast] + 0.0167511 prot_G01767 [chloroplast] + 0.0144323 prot_P56761 [chloroplast] + 0.00342562 prot_P56779 [chloroplast] + 0.00150243 prot_P56781 [chloroplast] + 0.0025454 prot_P56782 [chloroplast] + 0.00239724 prot_P56790 [chloroplast] + 0.00163125 prot_P60129 [chloroplast] + 0.00139477 prot_P61839 [chloroplast] + 0.00161446 prot_P62095 [chloroplast] + 0.00152104 prot_P62100 [chloroplast] + 0.00138054 prot_P62109 [chloroplast] + 0.00172321 prot_P62113 [chloroplast] => O2, oxygen [chloroplast] + 4 H+, proton [thylakoidLumen] + 2 Plastoquinol-9 [chloroplast]
   Genes: ATTanz_1_CG10590 and ATTanz_1_CG11160 and ATTanz_1_CG11350 and ATTanz_1_CG12230 and ATTanz_1_1G15490 and ATTanz_1_1G42390 and ATTanz_1_1G59910 and ATTanz_1_1G70640 and ATTanz_1_2G14190 and ATTanz_1_2G29960 and ATTanz_1_3G30260 and ATTanz_1_3G46540 and ATTanz_1_4G14150 and AtCg00070 and AtCg00080 and AtCg00220 and AtCg00270 and AtCg00300 and AtCg00550 and AtCg00560 and AtCg00570 and AtCg00580 and AtCg00690 and AtCg00700

2939. photosystem II, EC 1.10.3.9
   2 H2O, water [chloroplast] + 4 H+, proton [chloroplast] + 4 Photon [chloroplast] + 2 Plastoquinone-9 [chloroplast] + 0.00847227 prot_G00024 [chloroplast] + 0.00585607 prot_G00137 [chloroplast] + 0.00852701 prot_G00232 [chloroplast] + 0.0043989 prot_G00284 [chloroplast] + 0.00411388 prot_G00503 [chloroplast] + 0.00354605 prot_G00579 [chloroplast] + 0.0105973 prot_G00800 [chloroplast] + 0.00334461 prot_G00816 [chloroplast] + 0.00747528 prot_G01199 [chloroplast] + 0.0266649 prot_G01696 [chloroplast] + 0.0170967 prot_G01717 [chloroplast] + 0.0118793 prot_G01761 [chloroplast] + 0.0033811 prot_G01765 [chloroplast] + 0.0144323 prot_P56761 [chloroplast] + 0.00342562 prot_P56779 [chloroplast] + 0.00150243 prot_P56781 [chloroplast] + 0.0025454 prot_P56782 [chloroplast] + 0.00239724 prot_P56790 [chloroplast] + 0.00163125 prot_P60129 [chloroplast] + 0.00139477 prot_P61839 [chloroplast] + 0.00161446 prot_P62095 [chloroplast] + 0.00152104 prot_P62100 [chloroplast] + 0.00138054 prot_P62109 [chloroplast] + 0.00172321 prot_P62113 [chloroplast] => O2, oxygen [chloroplast] + 4 H+, proton [thylakoidLumen] + 2 Plastoquinol-9 [chloroplast]
   Genes: ATTanz_1_CG10590 and ATTanz_1_CG11150 and ATTanz_1_CG11360 and ATTanz_1_CG12230 and ATTanz_1_1G15490 and ATTanz_1_1G42390 and ATTanz_1_1G59910 and ATTanz_1_1G70640 and ATTanz_1_2G14190 and ATTanz_1_2G29960 and ATTanz_1_3G30260 and ATTanz_1_3G46540 and ATTanz_1_4G14150 and AtCg00070 and AtCg00080 and AtCg00220 and AtCg00270 and AtCg00300 and AtCg00550 and AtCg00560 and AtCg00570 and AtCg00580 and AtCg00690 and AtCg00700

2940. photosystem II, EC 1.10.3.9
   2 H2O, water [chloroplast] + 4 H+, proton [chloroplast] + 4 Photon [chloroplast] + 2 Plastoquinone-9 [chloroplast] + 0.00847227 prot_G00024 [chloroplast] + 0.00585607 prot_G00137 [chloroplast] + 0.00852701 prot_G00232 [chloroplast] + 0.0043989 prot_G00284 [chloroplast] + 0.00411388 prot_G00503 [chloroplast] + 0.00354605 prot_G00579 [chloroplast] + 0.0105973 prot_G00800 [chloroplast] + 0.00334461 prot_G00816 [chloroplast] + 0.00747528 prot_G01199 [chloroplast] + 0.0170967 prot_G01601 [chloroplast] + 0.0266649 prot_G01619 [chloroplast] + 0.0033811 prot_G01684 [chloroplast] + 0.0118793 prot_G01761 [chloroplast] + 0.0144323 prot_P56761 [chloroplast] + 0.00342562 prot_P56779 [chloroplast] + 0.00150243 prot_P56781 [chloroplast] + 0.0025454 prot_P56782 [chloroplast] + 0.00239724 prot_P56790 [chloroplast] + 0.00163125 prot_P60129 [chloroplast] + 0.00139477 prot_P61839 [chloroplast] + 0.00161446 prot_P62095 [chloroplast] + 0.00152104 prot_P62100 [chloroplast] + 0.00138054 prot_P62109 [chloroplast] + 0.00172321 prot_P62113 [chloroplast] => O2, oxygen [chloroplast] + 4 H+, proton [thylakoidLumen] + 2 Plastoquinol-9 [chloroplast]
   Genes: ATTanz_1_CG10500 and ATTanz_1_CG11030 and ATTanz_1_CG11570 and ATTanz_1_CG12230 and ATTanz_1_1G15490 and ATTanz_1_1G42390 and ATTanz_1_1G59910 and ATTanz_1_1G70640 and ATTanz_1_2G14190 and ATTanz_1_2G29960 and ATTanz_1_3G30260 and ATTanz_1_3G46540 and ATTanz_1_4G14150 and AtCg00070 and AtCg00080 and AtCg00220 and AtCg00270 and AtCg00300 and AtCg00550 and AtCg00560 and AtCg00570 and AtCg00580 and AtCg00690 and AtCg00700

2941. photosystem II, EC 1.10.3.9
   2 H2O, water [chloroplast] + 4 H+, proton [chloroplast] + 4 Photon [chloroplast] + 2 Plastoquinone-9 [chloroplast] + 0.00847227 prot_G00024 [chloroplast] + 0.00585607 prot_G00137 [chloroplast] + 0.00852701 prot_G00232 [chloroplast] + 0.0043989 prot_G00284 [chloroplast] + 0.00411388 prot_G00503 [chloroplast] + 0.00354605 prot_G00579 [chloroplast] + 0.0105973 prot_G00800 [chloroplast] + 0.00334461 prot_G00816 [chloroplast] + 0.00747528 prot_G01199 [chloroplast] + 0.0170967 prot_G01639 [chloroplast] + 0.0033811 prot_G01684 [chloroplast] + 0.0266649 prot_G01696 [chloroplast] + 0.0118793 prot_G01761 [chloroplast] + 0.0144323 prot_P56761 [chloroplast] + 0.00342562 prot_P56779 [chloroplast] + 0.00150243 prot_P56781 [chloroplast] + 0.0025454 prot_P56782 [chloroplast] + 0.00239724 prot_P56790 [chloroplast] + 0.00163125 prot_P60129 [chloroplast] + 0.00139477 prot_P61839 [chloroplast] + 0.00161446 prot_P62095 [chloroplast] + 0.00152104 prot_P62100 [chloroplast] + 0.00138054 prot_P62109 [chloroplast] + 0.00172321 prot_P62113 [chloroplast] => O2, oxygen [chloroplast] + 4 H+, proton [thylakoidLumen] + 2 Plastoquinol-9 [chloroplast]
   Genes: ATTanz_1_CG10590 and ATTanz_1_CG10930 and ATTanz_1_CG11570 and ATTanz_1_CG12230 and ATTanz_1_1G15490 and ATTanz_1_1G42390 and ATTanz_1_1G59910 and ATTanz_1_1G70640 and ATTanz_1_2G14190 and ATTanz_1_2G29960 and ATTanz_1_3G30260 and ATTanz_1_3G46540 and ATTanz_1_4G14150 and AtCg00070 and AtCg00080 and AtCg00220 and AtCg00270 and AtCg00300 and AtCg00550 and AtCg00560 and AtCg00570 and AtCg00580 and AtCg00690 and AtCg00700

2942. photosystem II, EC 1.10.3.9
   2 H2O, water [chloroplast] + 4 H+, proton [chloroplast] + 4 Photon [chloroplast] + 2 Plastoquinone-9 [chloroplast] + 0.00847227 prot_G00024 [chloroplast] + 0.00585607 prot_G00137 [chloroplast] + 0.00852701 prot_G00232 [chloroplast] + 0.0043989 prot_G00284 [chloroplast] + 0.00411388 prot_G00503 [chloroplast] + 0.00354605 prot_G00579 [chloroplast] + 0.0105973 prot_G00800 [chloroplast] + 0.00334461 prot_G00816 [chloroplast] + 0.00747528 prot_G01199 [chloroplast] + 0.0033811 prot_G01636 [chloroplast] + 0.0266649 prot_G01696 [chloroplast] + 0.0170967 prot_G01731 [chloroplast] + 0.0118793 prot_G01761 [chloroplast] + 0.0144323 prot_P56761 [chloroplast] + 0.00342562 prot_P56779 [chloroplast] + 0.00150243 prot_P56781 [chloroplast] + 0.0025454 prot_P56782 [chloroplast] + 0.00239724 prot_P56790 [chloroplast] + 0.00163125 prot_P60129 [chloroplast] + 0.00139477 prot_P61839 [chloroplast] + 0.00161446 prot_P62095 [chloroplast] + 0.00152104 prot_P62100 [chloroplast] + 0.00138054 prot_P62109 [chloroplast] + 0.00172321 prot_P62113 [chloroplast] => O2, oxygen [chloroplast] + 4 H+, proton [thylakoidLumen] + 2 Plastoquinol-9 [chloroplast]
   Genes: ATTanz_1_CG10590 and ATTanz_1_CG11040 and ATTanz_1_CG11450 and ATTanz_1_CG12230 and ATTanz_1_1G15490 and ATTanz_1_1G42390 and ATTanz_1_1G59910 and ATTanz_1_1G70640 and ATTanz_1_2G14190 and ATTanz_1_2G29960 and ATTanz_1_3G30260 and ATTanz_1_3G46540 and ATTanz_1_4G14150 and AtCg00070 and AtCg00080 and AtCg00220 and AtCg00270 and AtCg00300 and AtCg00550 and AtCg00560 and AtCg00570 and AtCg00580 and AtCg00690 and AtCg00700

2943. photosystem II, EC 1.10.3.9
   2 H2O, water [chloroplast] + 4 H+, proton [chloroplast] + 4 Photon [chloroplast] + 2 Plastoquinone-9 [chloroplast] + 0.00847227 prot_G00024 [chloroplast] + 0.00585607 prot_G00137 [chloroplast] + 0.00852701 prot_G00232 [chloroplast] + 0.0043989 prot_G00284 [chloroplast] + 0.00411388 prot_G00503 [chloroplast] + 0.00354605 prot_G00579 [chloroplast] + 0.0105973 prot_G00800 [chloroplast] + 0.00334461 prot_G00816 [chloroplast] + 0.00747528 prot_G01199 [chloroplast] + 0.0170967 prot_G01601 [chloroplast] + 0.0266649 prot_G01696 [chloroplast] + 0.0033811 prot_G01722 [chloroplast] + 0.0118793 prot_G01761 [chloroplast] + 0.0144323 prot_P56761 [chloroplast] + 0.00342562 prot_P56779 [chloroplast] + 0.00150243 prot_P56781 [chloroplast] + 0.0025454 prot_P56782 [chloroplast] + 0.00239724 prot_P56790 [chloroplast] + 0.00163125 prot_P60129 [chloroplast] + 0.00139477 prot_P61839 [chloroplast] + 0.00161446 prot_P62095 [chloroplast] + 0.00152104 prot_P62100 [chloroplast] + 0.00138054 prot_P62109 [chloroplast] + 0.00172321 prot_P62113 [chloroplast] => O2, oxygen [chloroplast] + 4 H+, proton [thylakoidLumen] + 2 Plastoquinol-9 [chloroplast]
   Genes: ATTanz_1_CG10590 and ATTanz_1_CG11030 and ATTanz_1_CG11460 and ATTanz_1_CG12230 and ATTanz_1_1G15490 and ATTanz_1_1G42390 and ATTanz_1_1G59910 and ATTanz_1_1G70640 and ATTanz_1_2G14190 and ATTanz_1_2G29960 and ATTanz_1_3G30260 and ATTanz_1_3G46540 and ATTanz_1_4G14150 and AtCg00070 and AtCg00080 and AtCg00220 and AtCg00270 and AtCg00300 and AtCg00550 and AtCg00560 and AtCg00570 and AtCg00580 and AtCg00690 and AtCg00700

2944. photosystem II, EC 1.10.3.9
   2 H2O, water [chloroplast] + 4 H+, proton [chloroplast] + 4 Photon [chloroplast] + 2 Plastoquinone-9 [chloroplast] + 0.00847227 prot_G00024 [chloroplast] + 0.00585607 prot_G00137 [chloroplast] + 0.00852701 prot_G00232 [chloroplast] + 0.0043989 prot_G00284 [chloroplast] + 0.00411388 prot_G00503 [chloroplast] + 0.00354605 prot_G00579 [chloroplast] + 0.0105973 prot_G00800 [chloroplast] + 0.00334461 prot_G00816 [chloroplast] + 0.00747528 prot_G01199 [chloroplast] + 0.0033811 prot_G01664 [chloroplast] + 0.0170967 prot_G01673 [chloroplast] + 0.0266649 prot_G01698 [chloroplast] + 0.0118793 prot_G01761 [chloroplast] + 0.0144323 prot_P56761 [chloroplast] + 0.00342562 prot_P56779 [chloroplast] + 0.00150243 prot_P56781 [chloroplast] + 0.0025454 prot_P56782 [chloroplast] + 0.00239724 prot_P56790 [chloroplast] + 0.00163125 prot_P60129 [chloroplast] + 0.00139477 prot_P61839 [chloroplast] + 0.00161446 prot_P62095 [chloroplast] + 0.00152104 prot_P62100 [chloroplast] + 0.00138054 prot_P62109 [chloroplast] + 0.00172321 prot_P62113 [chloroplast] => O2, oxygen [chloroplast] + 4 H+, proton [thylakoidLumen] + 2 Plastoquinol-9 [chloroplast]
   Genes: ATTanz_1_CG10540 and ATTanz_1_CG11250 and ATTanz_1_CG11260 and ATTanz_1_CG12230 and ATTanz_1_1G15490 and ATTanz_1_1G42390 and ATTanz_1_1G59910 and ATTanz_1_1G70640 and ATTanz_1_2G14190 and ATTanz_1_2G29960 and ATTanz_1_3G30260 and ATTanz_1_3G46540 and ATTanz_1_4G14150 and AtCg00070 and AtCg00080 and AtCg00220 and AtCg00270 and AtCg00300 and AtCg00550 and AtCg00560 and AtCg00570 and AtCg00580 and AtCg00690 and AtCg00700

2945. photosystem II, EC 1.10.3.9
   2 H2O, water [chloroplast] + 4 H+, proton [chloroplast] + 4 Photon [chloroplast] + 2 Plastoquinone-9 [chloroplast] + 0.00847227 prot_G00024 [chloroplast] + 0.00585607 prot_G00137 [chloroplast] + 0.00852701 prot_G00232 [chloroplast] + 0.0043989 prot_G00284 [chloroplast] + 0.00411388 prot_G00503 [chloroplast] + 0.00354605 prot_G00579 [chloroplast] + 0.00334461 prot_G00816 [chloroplast] + 0.00721216 prot_G01079 [chloroplast] + 0.0106338 prot_G01365 [chloroplast] + 0.0118793 prot_G01589 [chloroplast] + 0.0033811 prot_G01765 [chloroplast] + 0.0167511 prot_G01767 [chloroplast] + 0.014829 prot_G01779 [chloroplast] + 0.0144323 prot_P56761 [chloroplast] + 0.00342562 prot_P56779 [chloroplast] + 0.00150243 prot_P56781 [chloroplast] + 0.0025454 prot_P56782 [chloroplast] + 0.00239724 prot_P56790 [chloroplast] + 0.00163125 prot_P60129 [chloroplast] + 0.00139477 prot_P61839 [chloroplast] + 0.00161446 prot_P62095 [chloroplast] + 0.00152104 prot_P62100 [chloroplast] + 0.00138054 prot_P62109 [chloroplast] + 0.00172321 prot_P62113 [chloroplast] => O2, oxygen [chloroplast] + 4 H+, proton [thylakoidLumen] + 2 Plastoquinol-9 [chloroplast]
   Genes: ATTanz_1_CG10300 and ATTanz_1_CG10430 and ATTanz_1_CG11350 and ATTanz_1_CG11360 and ATTanz_1_1G15490 and ATTanz_1_1G42390 and ATTanz_1_1G59910 and ATTanz_1_1G70640 and ATTanz_1_2G14190 and ATTanz_1_2G29960 and ATTanz_1_3G30260 and ATTanz_1_4G28350 and ATTanz_1_5G66040 and AtCg00070 and AtCg00080 and AtCg00220 and AtCg00270 and AtCg00300 and AtCg00550 and AtCg00560 and AtCg00570 and AtCg00580 and AtCg00690 and AtCg00700

2946. photosystem II, EC 1.10.3.9
   2 H2O, water [chloroplast] + 4 H+, proton [chloroplast] + 4 Photon [chloroplast] + 2 Plastoquinone-9 [chloroplast] + 0.00847227 prot_G00024 [chloroplast] + 0.00585607 prot_G00137 [chloroplast] + 0.00852701 prot_G00232 [chloroplast] + 0.0043989 prot_G00284 [chloroplast] + 0.00411388 prot_G00503 [chloroplast] + 0.00354605 prot_G00579 [chloroplast] + 0.0105973 prot_G00800 [chloroplast] + 0.00334461 prot_G00816 [chloroplast] + 0.00747528 prot_G01199 [chloroplast] + 0.0266649 prot_G01698 [chloroplast] + 0.0033811 prot_G01740 [chloroplast] + 0.0118793 prot_G01761 [chloroplast] + 0.0167511 prot_G01767 [chloroplast] + 0.0144323 prot_P56761 [chloroplast] + 0.00342562 prot_P56779 [chloroplast] + 0.00150243 prot_P56781 [chloroplast] + 0.0025454 prot_P56782 [chloroplast] + 0.00239724 prot_P56790 [chloroplast] + 0.00163125 prot_P60129 [chloroplast] + 0.00139477 prot_P61839 [chloroplast] + 0.00161446 prot_P62095 [chloroplast] + 0.00152104 prot_P62100 [chloroplast] + 0.00138054 prot_P62109 [chloroplast] + 0.00172321 prot_P62113 [chloroplast] => O2, oxygen [chloroplast] + 4 H+, proton [thylakoidLumen] + 2 Plastoquinol-9 [chloroplast]
   Genes: ATTanz_1_CG10540 and ATTanz_1_CG11160 and ATTanz_1_CG11350 and ATTanz_1_CG12230 and ATTanz_1_1G15490 and ATTanz_1_1G42390 and ATTanz_1_1G59910 and ATTanz_1_1G70640 and ATTanz_1_2G14190 and ATTanz_1_2G29960 and ATTanz_1_3G30260 and ATTanz_1_3G46540 and ATTanz_1_4G14150 and AtCg00070 and AtCg00080 and AtCg00220 and AtCg00270 and AtCg00300 and AtCg00550 and AtCg00560 and AtCg00570 and AtCg00580 and AtCg00690 and AtCg00700

2947. photosystem II, EC 1.10.3.9
   2 H2O, water [chloroplast] + 4 H+, proton [chloroplast] + 4 Photon [chloroplast] + 2 Plastoquinone-9 [chloroplast] + 0.00847227 prot_G00024 [chloroplast] + 0.00585607 prot_G00137 [chloroplast] + 0.00852701 prot_G00232 [chloroplast] + 0.0043989 prot_G00284 [chloroplast] + 0.00411388 prot_G00503 [chloroplast] + 0.00354605 prot_G00579 [chloroplast] + 0.0105973 prot_G00800 [chloroplast] + 0.00334461 prot_G00816 [chloroplast] + 0.00747528 prot_G01199 [chloroplast] + 0.0266649 prot_G01698 [chloroplast] + 0.0170967 prot_G01717 [chloroplast] + 0.0118793 prot_G01761 [chloroplast] + 0.0033811 prot_G01765 [chloroplast] + 0.0144323 prot_P56761 [chloroplast] + 0.00342562 prot_P56779 [chloroplast] + 0.00150243 prot_P56781 [chloroplast] + 0.0025454 prot_P56782 [chloroplast] + 0.00239724 prot_P56790 [chloroplast] + 0.00163125 prot_P60129 [chloroplast] + 0.00139477 prot_P61839 [chloroplast] + 0.00161446 prot_P62095 [chloroplast] + 0.00152104 prot_P62100 [chloroplast] + 0.00138054 prot_P62109 [chloroplast] + 0.00172321 prot_P62113 [chloroplast] => O2, oxygen [chloroplast] + 4 H+, proton [thylakoidLumen] + 2 Plastoquinol-9 [chloroplast]
   Genes: ATTanz_1_CG10540 and ATTanz_1_CG11150 and ATTanz_1_CG11360 and ATTanz_1_CG12230 and ATTanz_1_1G15490 and ATTanz_1_1G42390 and ATTanz_1_1G59910 and ATTanz_1_1G70640 and ATTanz_1_2G14190 and ATTanz_1_2G29960 and ATTanz_1_3G30260 and ATTanz_1_3G46540 and ATTanz_1_4G14150 and AtCg00070 and AtCg00080 and AtCg00220 and AtCg00270 and AtCg00300 and AtCg00550 and AtCg00560 and AtCg00570 and AtCg00580 and AtCg00690 and AtCg00700

2948. photosystem II, EC 1.10.3.9
   2 H2O, water [chloroplast] + 4 H+, proton [chloroplast] + 4 Photon [chloroplast] + 2 Plastoquinone-9 [chloroplast] + 0.00847227 prot_G00024 [chloroplast] + 0.00585607 prot_G00137 [chloroplast] + 0.00852701 prot_G00232 [chloroplast] + 0.0043989 prot_G00284 [chloroplast] + 0.00411388 prot_G00503 [chloroplast] + 0.00354605 prot_G00579 [chloroplast] + 0.0105973 prot_G00800 [chloroplast] + 0.00334461 prot_G00816 [chloroplast] + 0.00747528 prot_G01199 [chloroplast] + 0.0170967 prot_G01639 [chloroplast] + 0.0033811 prot_G01684 [chloroplast] + 0.0266649 prot_G01698 [chloroplast] + 0.0118793 prot_G01761 [chloroplast] + 0.0144323 prot_P56761 [chloroplast] + 0.00342562 prot_P56779 [chloroplast] + 0.00150243 prot_P56781 [chloroplast] + 0.0025454 prot_P56782 [chloroplast] + 0.00239724 prot_P56790 [chloroplast] + 0.00163125 prot_P60129 [chloroplast] + 0.00139477 prot_P61839 [chloroplast] + 0.00161446 prot_P62095 [chloroplast] + 0.00152104 prot_P62100 [chloroplast] + 0.00138054 prot_P62109 [chloroplast] + 0.00172321 prot_P62113 [chloroplast] => O2, oxygen [chloroplast] + 4 H+, proton [thylakoidLumen] + 2 Plastoquinol-9 [chloroplast]
   Genes: ATTanz_1_CG10540 and ATTanz_1_CG10930 and ATTanz_1_CG11570 and ATTanz_1_CG12230 and ATTanz_1_1G15490 and ATTanz_1_1G42390 and ATTanz_1_1G59910 and ATTanz_1_1G70640 and ATTanz_1_2G14190 and ATTanz_1_2G29960 and ATTanz_1_3G30260 and ATTanz_1_3G46540 and ATTanz_1_4G14150 and AtCg00070 and AtCg00080 and AtCg00220 and AtCg00270 and AtCg00300 and AtCg00550 and AtCg00560 and AtCg00570 and AtCg00580 and AtCg00690 and AtCg00700

2949. photosystem II, EC 1.10.3.9
   2 H2O, water [chloroplast] + 4 H+, proton [chloroplast] + 4 Photon [chloroplast] + 2 Plastoquinone-9 [chloroplast] + 0.00847227 prot_G00024 [chloroplast] + 0.00585607 prot_G00137 [chloroplast] + 0.00852701 prot_G00232 [chloroplast] + 0.0043989 prot_G00284 [chloroplast] + 0.00411388 prot_G00503 [chloroplast] + 0.00354605 prot_G00579 [chloroplast] + 0.0105973 prot_G00800 [chloroplast] + 0.00334461 prot_G00816 [chloroplast] + 0.00747528 prot_G01199 [chloroplast] + 0.0033811 prot_G01664 [chloroplast] + 0.0118793 prot_G01761 [chloroplast] + 0.0167511 prot_G01767 [chloroplast] + 0.014829 prot_G01779 [chloroplast] + 0.0144323 prot_P56761 [chloroplast] + 0.00342562 prot_P56779 [chloroplast] + 0.00150243 prot_P56781 [chloroplast] + 0.0025454 prot_P56782 [chloroplast] + 0.00239724 prot_P56790 [chloroplast] + 0.00163125 prot_P60129 [chloroplast] + 0.00139477 prot_P61839 [chloroplast] + 0.00161446 prot_P62095 [chloroplast] + 0.00152104 prot_P62100 [chloroplast] + 0.00138054 prot_P62109 [chloroplast] + 0.00172321 prot_P62113 [chloroplast] => O2, oxygen [chloroplast] + 4 H+, proton [thylakoidLumen] + 2 Plastoquinol-9 [chloroplast]
   Genes: ATTanz_1_CG10430 and ATTanz_1_CG11260 and ATTanz_1_CG11350 and ATTanz_1_CG12230 and ATTanz_1_1G15490 and ATTanz_1_1G42390 and ATTanz_1_1G59910 and ATTanz_1_1G70640 and ATTanz_1_2G14190 and ATTanz_1_2G29960 and ATTanz_1_3G30260 and ATTanz_1_3G46540 and ATTanz_1_4G14150 and AtCg00070 and AtCg00080 and AtCg00220 and AtCg00270 and AtCg00300 and AtCg00550 and AtCg00560 and AtCg00570 and AtCg00580 and AtCg00690 and AtCg00700

2950. photosystem II, EC 1.10.3.9
   2 H2O, water [chloroplast] + 4 H+, proton [chloroplast] + 4 Photon [chloroplast] + 2 Plastoquinone-9 [chloroplast] + 0.00847227 prot_G00024 [chloroplast] + 0.00585607 prot_G00137 [chloroplast] + 0.00852701 prot_G00232 [chloroplast] + 0.0043989 prot_G00284 [chloroplast] + 0.00411388 prot_G00503 [chloroplast] + 0.00354605 prot_G00579 [chloroplast] + 0.0105973 prot_G00800 [chloroplast] + 0.00334461 prot_G00816 [chloroplast] + 0.00747528 prot_G01199 [chloroplast] + 0.0170967 prot_G01673 [chloroplast] + 0.0118793 prot_G01761 [chloroplast] + 0.0033811 prot_G01765 [chloroplast] + 0.014829 prot_G01779 [chloroplast] + 0.0144323 prot_P56761 [chloroplast] + 0.00342562 prot_P56779 [chloroplast] + 0.00150243 prot_P56781 [chloroplast] + 0.0025454 prot_P56782 [chloroplast] + 0.00239724 prot_P56790 [chloroplast] + 0.00163125 prot_P60129 [chloroplast] + 0.00139477 prot_P61839 [chloroplast] + 0.00161446 prot_P62095 [chloroplast] + 0.00152104 prot_P62100 [chloroplast] + 0.00138054 prot_P62109 [chloroplast] + 0.00172321 prot_P62113 [chloroplast] => O2, oxygen [chloroplast] + 4 H+, proton [thylakoidLumen] + 2 Plastoquinol-9 [chloroplast]
   Genes: ATTanz_1_CG10430 and ATTanz_1_CG11250 and ATTanz_1_CG11360 and ATTanz_1_CG12230 and ATTanz_1_1G15490 and ATTanz_1_1G42390 and ATTanz_1_1G59910 and ATTanz_1_1G70640 and ATTanz_1_2G14190 and ATTanz_1_2G29960 and ATTanz_1_3G30260 and ATTanz_1_3G46540 and ATTanz_1_4G14150 and AtCg00070 and AtCg00080 and AtCg00220 and AtCg00270 and AtCg00300 and AtCg00550 and AtCg00560 and AtCg00570 and AtCg00580 and AtCg00690 and AtCg00700

2951. photosystem II, EC 1.10.3.9
   2 H2O, water [chloroplast] + 4 H+, proton [chloroplast] + 4 Photon [chloroplast] + 2 Plastoquinone-9 [chloroplast] + 0.00847227 prot_G00024 [chloroplast] + 0.00585607 prot_G00137 [chloroplast] + 0.00852701 prot_G00232 [chloroplast] + 0.0043989 prot_G00284 [chloroplast] + 0.00411388 prot_G00503 [chloroplast] + 0.00354605 prot_G00579 [chloroplast] + 0.0105973 prot_G00800 [chloroplast] + 0.00334461 prot_G00816 [chloroplast] + 0.00747528 prot_G01199 [chloroplast] + 0.0170967 prot_G01731 [chloroplast] + 0.0033811 prot_G01740 [chloroplast] + 0.0118793 prot_G01761 [chloroplast] + 0.014829 prot_G01779 [chloroplast] + 0.0144323 prot_P56761 [chloroplast] + 0.00342562 prot_P56779 [chloroplast] + 0.00150243 prot_P56781 [chloroplast] + 0.0025454 prot_P56782 [chloroplast] + 0.00239724 prot_P56790 [chloroplast] + 0.00163125 prot_P60129 [chloroplast] + 0.00139477 prot_P61839 [chloroplast] + 0.00161446 prot_P62095 [chloroplast] + 0.00152104 prot_P62100 [chloroplast] + 0.00138054 prot_P62109 [chloroplast] + 0.00172321 prot_P62113 [chloroplast] => O2, oxygen [chloroplast] + 4 H+, proton [thylakoidLumen] + 2 Plastoquinol-9 [chloroplast]
   Genes: ATTanz_1_CG10430 and ATTanz_1_CG11160 and ATTanz_1_CG11450 and ATTanz_1_CG12230 and ATTanz_1_1G15490 and ATTanz_1_1G42390 and ATTanz_1_1G59910 and ATTanz_1_1G70640 and ATTanz_1_2G14190 and ATTanz_1_2G29960 and ATTanz_1_3G30260 and ATTanz_1_3G46540 and ATTanz_1_4G14150 and AtCg00070 and AtCg00080 and AtCg00220 and AtCg00270 and AtCg00300 and AtCg00550 and AtCg00560 and AtCg00570 and AtCg00580 and AtCg00690 and AtCg00700

2952. photosystem II, EC 1.10.3.9
   2 H2O, water [chloroplast] + 4 H+, proton [chloroplast] + 4 Photon [chloroplast] + 2 Plastoquinone-9 [chloroplast] + 0.00847227 prot_G00024 [chloroplast] + 0.00585607 prot_G00137 [chloroplast] + 0.00852701 prot_G00232 [chloroplast] + 0.0043989 prot_G00284 [chloroplast] + 0.00411388 prot_G00503 [chloroplast] + 0.00354605 prot_G00579 [chloroplast] + 0.0105973 prot_G00800 [chloroplast] + 0.00334461 prot_G00816 [chloroplast] + 0.00747528 prot_G01199 [chloroplast] + 0.0170967 prot_G01717 [chloroplast] + 0.0033811 prot_G01722 [chloroplast] + 0.0118793 prot_G01761 [chloroplast] + 0.014829 prot_G01779 [chloroplast] + 0.0144323 prot_P56761 [chloroplast] + 0.00342562 prot_P56779 [chloroplast] + 0.00150243 prot_P56781 [chloroplast] + 0.0025454 prot_P56782 [chloroplast] + 0.00239724 prot_P56790 [chloroplast] + 0.00163125 prot_P60129 [chloroplast] + 0.00139477 prot_P61839 [chloroplast] + 0.00161446 prot_P62095 [chloroplast] + 0.00152104 prot_P62100 [chloroplast] + 0.00138054 prot_P62109 [chloroplast] + 0.00172321 prot_P62113 [chloroplast] => O2, oxygen [chloroplast] + 4 H+, proton [thylakoidLumen] + 2 Plastoquinol-9 [chloroplast]
   Genes: ATTanz_1_CG10430 and ATTanz_1_CG11150 and ATTanz_1_CG11460 and ATTanz_1_CG12230 and ATTanz_1_1G15490 and ATTanz_1_1G42390 and ATTanz_1_1G59910 and ATTanz_1_1G70640 and ATTanz_1_2G14190 and ATTanz_1_2G29960 and ATTanz_1_3G30260 and ATTanz_1_3G46540 and ATTanz_1_4G14150 and AtCg00070 and AtCg00080 and AtCg00220 and AtCg00270 and AtCg00300 and AtCg00550 and AtCg00560 and AtCg00570 and AtCg00580 and AtCg00690 and AtCg00700

2953. photosystem II, EC 1.10.3.9
   2 H2O, water [chloroplast] + 4 H+, proton [chloroplast] + 4 Photon [chloroplast] + 2 Plastoquinone-9 [chloroplast] + 0.00847227 prot_G00024 [chloroplast] + 0.00585607 prot_G00137 [chloroplast] + 0.00852701 prot_G00232 [chloroplast] + 0.0043989 prot_G00284 [chloroplast] + 0.00411388 prot_G00503 [chloroplast] + 0.00354605 prot_G00579 [chloroplast] + 0.0105973 prot_G00800 [chloroplast] + 0.00334461 prot_G00816 [chloroplast] + 0.00747528 prot_G01199 [chloroplast] + 0.0033811 prot_G01636 [chloroplast] + 0.0266649 prot_G01698 [chloroplast] + 0.0170967 prot_G01731 [chloroplast] + 0.0118793 prot_G01761 [chloroplast] + 0.0144323 prot_P56761 [chloroplast] + 0.00342562 prot_P56779 [chloroplast] + 0.00150243 prot_P56781 [chloroplast] + 0.0025454 prot_P56782 [chloroplast] + 0.00239724 prot_P56790 [chloroplast] + 0.00163125 prot_P60129 [chloroplast] + 0.00139477 prot_P61839 [chloroplast] + 0.00161446 prot_P62095 [chloroplast] + 0.00152104 prot_P62100 [chloroplast] + 0.00138054 prot_P62109 [chloroplast] + 0.00172321 prot_P62113 [chloroplast] => O2, oxygen [chloroplast] + 4 H+, proton [thylakoidLumen] + 2 Plastoquinol-9 [chloroplast]
   Genes: ATTanz_1_CG10540 and ATTanz_1_CG11040 and ATTanz_1_CG11450 and ATTanz_1_CG12230 and ATTanz_1_1G15490 and ATTanz_1_1G42390 and ATTanz_1_1G59910 and ATTanz_1_1G70640 and ATTanz_1_2G14190 and ATTanz_1_2G29960 and ATTanz_1_3G30260 and ATTanz_1_3G46540 and ATTanz_1_4G14150 and AtCg00070 and AtCg00080 and AtCg00220 and AtCg00270 and AtCg00300 and AtCg00550 and AtCg00560 and AtCg00570 and AtCg00580 and AtCg00690 and AtCg00700

2954. photosystem II, EC 1.10.3.9
   2 H2O, water [chloroplast] + 4 H+, proton [chloroplast] + 4 Photon [chloroplast] + 2 Plastoquinone-9 [chloroplast] + 0.00847227 prot_G00024 [chloroplast] + 0.00585607 prot_G00137 [chloroplast] + 0.00852701 prot_G00232 [chloroplast] + 0.0043989 prot_G00284 [chloroplast] + 0.00411388 prot_G00503 [chloroplast] + 0.00354605 prot_G00579 [chloroplast] + 0.0105973 prot_G00800 [chloroplast] + 0.00334461 prot_G00816 [chloroplast] + 0.00747528 prot_G01199 [chloroplast] + 0.0170967 prot_G01601 [chloroplast] + 0.0266649 prot_G01698 [chloroplast] + 0.0033811 prot_G01722 [chloroplast] + 0.0118793 prot_G01761 [chloroplast] + 0.0144323 prot_P56761 [chloroplast] + 0.00342562 prot_P56779 [chloroplast] + 0.00150243 prot_P56781 [chloroplast] + 0.0025454 prot_P56782 [chloroplast] + 0.00239724 prot_P56790 [chloroplast] + 0.00163125 prot_P60129 [chloroplast] + 0.00139477 prot_P61839 [chloroplast] + 0.00161446 prot_P62095 [chloroplast] + 0.00152104 prot_P62100 [chloroplast] + 0.00138054 prot_P62109 [chloroplast] + 0.00172321 prot_P62113 [chloroplast] => O2, oxygen [chloroplast] + 4 H+, proton [thylakoidLumen] + 2 Plastoquinol-9 [chloroplast]
   Genes: ATTanz_1_CG10540 and ATTanz_1_CG11030 and ATTanz_1_CG11460 and ATTanz_1_CG12230 and ATTanz_1_1G15490 and ATTanz_1_1G42390 and ATTanz_1_1G59910 and ATTanz_1_1G70640 and ATTanz_1_2G14190 and ATTanz_1_2G29960 and ATTanz_1_3G30260 and ATTanz_1_3G46540 and ATTanz_1_4G14150 and AtCg00070 and AtCg00080 and AtCg00220 and AtCg00270 and AtCg00300 and AtCg00550 and AtCg00560 and AtCg00570 and AtCg00580 and AtCg00690 and AtCg00700

2955. photosystem II, EC 1.10.3.9
   2 H2O, water [chloroplast] + 4 H+, proton [chloroplast] + 4 Photon [chloroplast] + 2 Plastoquinone-9 [chloroplast] + 0.00847227 prot_G00024 [chloroplast] + 0.00585607 prot_G00137 [chloroplast] + 0.00852701 prot_G00232 [chloroplast] + 0.0043989 prot_G00284 [chloroplast] + 0.00411388 prot_G00503 [chloroplast] + 0.00354605 prot_G00579 [chloroplast] + 0.0105973 prot_G00800 [chloroplast] + 0.00334461 prot_G00816 [chloroplast] + 0.00747528 prot_G01199 [chloroplast] + 0.0170967 prot_G01601 [chloroplast] + 0.0033811 prot_G01684 [chloroplast] + 0.0118793 prot_G01761 [chloroplast] + 0.014829 prot_G01779 [chloroplast] + 0.0144323 prot_P56761 [chloroplast] + 0.00342562 prot_P56779 [chloroplast] + 0.00150243 prot_P56781 [chloroplast] + 0.0025454 prot_P56782 [chloroplast] + 0.00239724 prot_P56790 [chloroplast] + 0.00163125 prot_P60129 [chloroplast] + 0.00139477 prot_P61839 [chloroplast] + 0.00161446 prot_P62095 [chloroplast] + 0.00152104 prot_P62100 [chloroplast] + 0.00138054 prot_P62109 [chloroplast] + 0.00172321 prot_P62113 [chloroplast] => O2, oxygen [chloroplast] + 4 H+, proton [thylakoidLumen] + 2 Plastoquinol-9 [chloroplast]
   Genes: ATTanz_1_CG10430 and ATTanz_1_CG11030 and ATTanz_1_CG11570 and ATTanz_1_CG12230 and ATTanz_1_1G15490 and ATTanz_1_1G42390 and ATTanz_1_1G59910 and ATTanz_1_1G70640 and ATTanz_1_2G14190 and ATTanz_1_2G29960 and ATTanz_1_3G30260 and ATTanz_1_3G46540 and ATTanz_1_4G14150 and AtCg00070 and AtCg00080 and AtCg00220 and AtCg00270 and AtCg00300 and AtCg00550 and AtCg00560 and AtCg00570 and AtCg00580 and AtCg00690 and AtCg00700